1267754.3 (emmamglass/PATHGENN): Fatty acid elongation
Organism: Corynebacterium urealyticum DSM 7111
14 reactions and 11 genes.
The model file names no subsystems; reactions are grouped by the subsystem or pathway that their identifiers have in BiGG, VMH, KEGG or MetaCyc, so a group may be only a fragment of its pathway.
Identifiers like cbw:RR42_s3042 are KEGG genes, often of other species, which seem to stand in for this genome's matching genes.

reaction | equation | compartment | EC | gene rule | PMID
rxn34739_c: 3-Hydroxyacyl-Coa Dehydrogenase (C16:0) | 3-Oxopalmitoyl-CoA + NADH + H+ <-> (S)-3-Hydroxyhexadecanoyl-CoA + NAD | cytosol | 1.1.1.211, 1.1.1.35 | cbw:RR42_s3042 or cur:cu0178 | -
rxn34733_c: Enoyl-Coa Hydratase (C16:0) | (S)-3-Hydroxyhexadecanoyl-CoA <-> H2O + (2E)-Hexadecenoyl-CoA | cytosol | 4.2.1.17, 4.2.1.74 | mjd:JDM601_4056 or cur:cu0178 or cur:cu1548 or mcht:MCHIJ_42380 or cua:CU7111_0549 or cua:CU7111_1534 or dex:HWD60_13890 | -
rxn34735_c: 3-Hydroxyacyl-Coa Dehydrogenase (C8:0) | 3-Oxooctanoyl-CoA + NADH + H+ <-> (S)-Hydroxyoctanoyl-CoA + NAD | cytosol | 1.1.1.211, 1.1.1.35 | cbw:RR42_s3042 or cur:cu0178 | -
rxn34729_c: Enoyl-Coa Hydratase (C8:0) | (S)-Hydroxyoctanoyl-CoA <-> H2O + (2E)-Octenoyl-CoA | cytosol | 4.2.1.17, 4.2.1.74 | mjd:JDM601_4056 or cur:cu0178 or cur:cu1548 or mcht:MCHIJ_42380 or cua:CU7111_0549 or cua:CU7111_1534 or dex:HWD60_13890 | -
rxn34736_c: 3-Hydroxyacyl-Coa Dehydrogenase (C10:0) | 3-Oxodecanoyl-CoA + NADH + H+ <-> (S)-Hydroxydecanoyl-CoA + NAD | cytosol | 1.1.1.211, 1.1.1.35 | cbw:RR42_s3042 | -
rxn34730_c: Enoyl-Coa Hydratase (C10:0) | (S)-Hydroxydecanoyl-CoA <-> H2O + (2E)-Decenoyl-CoA | cytosol | 4.2.1.17, 4.2.1.74 | mjd:JDM601_4056 or cur:cu0178 or cur:cu1548 or mcht:MCHIJ_42380 or cua:CU7111_0549 or cua:CU7111_1534 or dex:HWD60_13890 | -
rxn34737_c: 3-Hydroxyacyl-Coa Dehydrogenase (C12:0) | 3-Oxododecanoyl-CoA + NADH + H+ <-> (S)-3-Hydroxydodecanoyl-CoA + NAD | cytosol | 1.1.1.211, 1.1.1.35 | cbw:RR42_s3042 or cur:cu0178 | -
rxn34731_c: Enoyl-Coa Hydratase (C12:0) | (S)-3-Hydroxydodecanoyl-CoA <-> H2O + (2E)-Dodecenoyl-CoA | cytosol | 4.2.1.17, 4.2.1.74 | mjd:JDM601_4056 or cur:cu0178 or cur:cu1548 or mcht:MCHIJ_42380 or cua:CU7111_0549 or cua:CU7111_1534 or dex:HWD60_13890 | -
rxn34738_c: 3-Hydroxyacyl-Coa Dehydrogenase (C14:0) | 3-Oxotetradecanoyl-CoA + NADH + H+ <-> (S)-3-Hydroxytetradecanoyl-CoA + NAD | cytosol | 1.1.1.211, 1.1.1.35 | cbw:RR42_s3042 or cur:cu0178 | -
rxn34732_c: Enoyl-Coa Hydratase (C14:0) | (S)-3-Hydroxytetradecanoyl-CoA <-> H2O + (2E)-Tetradecenoyl-CoA | cytosol | 4.2.1.17, 4.2.1.74 | mjd:JDM601_4056 or cur:cu0178 or cur:cu1548 or mcht:MCHIJ_42380 or cua:CU7111_0549 or cua:CU7111_1534 or dex:HWD60_13890 | -
rxn19980_c: Acetyl-Coa C-Acyltransferase, Putative / 3-Ketoacyl-Coa Thiolase, Putative | Acetyl-CoA + Butyryl-CoA <-> CoA + 3-Oxohexanoyl-CoA | cytosol | 2.3.1.16, 2.3.1.9 | cur:cu1135 or cur:cu0535 or cur:cu0179 | -
rxn34734_c: 3-Hydroxyacyl-Coa Dehydrogenase (C6:0) | 3-Oxohexanoyl-CoA + NADH + H+ <-> (S)-Hydroxyhexanoyl-CoA + NAD | cytosol | 1.1.1.211, 1.1.1.35 | cbw:RR42_s3042 or cur:cu0178 | -
rxn34728_c: Enoyl-Coa Hydratase (C6:0) | (S)-Hydroxyhexanoyl-CoA <-> H2O + (2E)-Hexenoyl-CoA | cytosol | 4.2.1.-, 4.2.1.17, 4.2.1.74 | mjd:JDM601_4056 or cur:cu0178 or cur:cu1548 or mcht:MCHIJ_42380 or cua:CU7111_0549 or cua:CU7111_1534 or dex:HWD60_13890 | -
rxn06216_c: (3S)-3-Hydroxyacyl-CoA hydro-lyase | (S)-3-Hydroxyacyl-CoA <-> trans-2-Enoyl-CoA + H2O | cytosol | 4.2.1.-, 4.2.1.134, 4.2.1.17 | dex:HWD60_13890 | -